One subsystem of Gut microbiome atlas model msp_0157, a genome-scale metabolic model of Klebsiella aerogenes (metagenomic species pangenome msp_0157): 4 reactions.
The model file names no subsystems; reactions are grouped by the subsystem or pathway that their identifiers have in BiGG, VMH, KEGG or MetaCyc, so a group may be only a fragment of its pathway.

1. Taurocholate amidohydrolase, EC 3.5.1.24
   H2O + Taurocholate <-> Taurine + Cholate  (cytosol)

2. chenodeoxycholoyltaurine amidohydrolase, EC 3.5.1.24, 3.5.1.74
   H2O + Taurochenodeoxycholate <-> Taurine + Chenodiol  (cytosol)

3. Glycochenodeoxycholate amidohydrolase, EC 3.5.1.24
   H2O + Glycochenodeoxycholate <-> Glycine + Chenodiol  (cytosol)

4. Glycocholate amidohydrolase, EC 3.5.1.24
   H2O + Glycocholate <-> Glycine + Cholate  (cytosol)

Subsystem: Primary bile acid biosynthesis